Exchange/demand reaction in Bacteroides cellulosilyticus DSM 14838
Subsystem of AGORA2 Bacteroides cellulosilyticus DSM 14838, a genome-scale metabolic model of Bacteroides cellulosilyticus DSM 14838, version 2.01. It holds 501 reactions and 100 genes.

reaction | equation | compartment | EC | gene rule | PMID
Demand for ATP, Cytosolic | ATP + H2O -> ADP + H+ + phosphate | cytosol | - | - | -
DNA replication | -> DNA replication | cytosol | - | (537012.5.peg.1095 and 537012.5.peg.1228 and 537012.5.peg.124 and 537012.5.peg.1458 and 537012.5.peg.147 and 537012.5.peg.1932 and 537012.5.peg.2172 and 537012.5.peg.2346 and 537012.5.peg.2585 and 537012.5.peg.3549 and 537012.5.peg.4364 and 537012.5.peg.4369 and 537012.5.peg.4377 and 537012.5.peg.4475 and 537012.5.peg.522 and 537012.5.peg.759) or (537012.5.peg.1095 and 537012.5.peg.1228 and 537012.5.peg.124 and 537012.5.peg.1458 and 537012.5.peg.147 and 537012.5.peg.1932 and 537012.5.peg.2172 and 537012.5.peg.2346 and 537012.5.peg.2585 and 537012.5.peg.3973 and 537012.5.peg.4364 and 537012.5.peg.4369 and 537012.5.peg.4377 and 537012.5.peg.4475 and 537012.5.peg.522 and 537012.5.peg.759) or (537012.5.peg.1095 and 537012.5.peg.1228 and 537012.5.peg.124 and 537012.5.peg.1458 and 537012.5.peg.1932 and 537012.5.peg.2172 and 537012.5.peg.2346 and 537012.5.peg.2585 and 537012.5.peg.3549 and 537012.5.peg.4364 and 537012.5.peg.4369 and 537012.5.peg.4377 and 537012.5.peg.4475 and 537012.5.peg.522 and 537012.5.peg.682 and 537012.5.peg.759) or (537012.5.peg.1095 and 537012.5.peg.1228 and 537012.5.peg.124 and 537012.5.peg.1458 and 537012.5.peg.1932 and 537012.5.peg.2172 and 537012.5.peg.2346 and 537012.5.peg.2585 and 537012.5.peg.3973 and 537012.5.peg.4364 and 537012.5.peg.4369 and 537012.5.peg.4377 and 537012.5.peg.4475 and 537012.5.peg.522 and 537012.5.peg.682 and 537012.5.peg.759) | -
Protein biosynthesis | -> Protein biosynthesis | cytosol | - | 537012.5.peg.1013 and 537012.5.peg.1227 and 537012.5.peg.1335 and 537012.5.peg.1730 and 537012.5.peg.1857 and 537012.5.peg.2011 and 537012.5.peg.2153 and 537012.5.peg.2171 and 537012.5.peg.2354 and 537012.5.peg.2358 and 537012.5.peg.2365 and 537012.5.peg.2366 and 537012.5.peg.2367 and 537012.5.peg.2372 and 537012.5.peg.2375 and 537012.5.peg.2376 and 537012.5.peg.2377 and 537012.5.peg.2378 and 537012.5.peg.2379 and 537012.5.peg.2380 and 537012.5.peg.2381 and 537012.5.peg.2382 and 537012.5.peg.2383 and 537012.5.peg.2384 and 537012.5.peg.2385 and 537012.5.peg.2386 and 537012.5.peg.2387 and 537012.5.peg.2388 and 537012.5.peg.2389 and 537012.5.peg.2390 and 537012.5.peg.2391 and 537012.5.peg.2392 and 537012.5.peg.2393 and 537012.5.peg.2394 and 537012.5.peg.2395 and 537012.5.peg.2399 and 537012.5.peg.2400 and 537012.5.peg.2401 and 537012.5.peg.2402 and 537012.5.peg.2404 and 537012.5.peg.2449 and 537012.5.peg.2501 and 537012.5.peg.2626 and 537012.5.peg.3018 and 537012.5.peg.3019 and 537012.5.peg.3020 and 537012.5.peg.3021 and 537012.5.peg.3022 and 537012.5.peg.3160 and 537012.5.peg.3217 and 537012.5.peg.3891 and 537012.5.peg.4065 and 537012.5.peg.4106 and 537012.5.peg.4229 and 537012.5.peg.4231 and 537012.5.peg.4232 and 537012.5.peg.4256 and 537012.5.peg.4350 and 537012.5.peg.4396 and 537012.5.peg.4397 and 537012.5.peg.4710 and 537012.5.peg.4825 and 537012.5.peg.558 and 537012.5.peg.720 and 537012.5.peg.730 and 537012.5.peg.731 and 537012.5.peg.732 and 537012.5.peg.782 and 537012.5.peg.863 and 537012.5.peg.905 and 537012.5.peg.907 and 537012.5.peg.908 and 537012.5.peg.909 | -
RNA transcription | -> RNA transcription | cytosol | - | 537012.5.peg.1264 and 537012.5.peg.1325 and 537012.5.peg.1854 and 537012.5.peg.2368 and 537012.5.peg.2370 and 537012.5.peg.2403 and 537012.5.peg.4368 and 537012.5.peg.487 and 537012.5.peg.875 | -
Boundary reactions, cytosol, leaves the system: 2-(Hydroxymethyl)phenol; 4-Hydroxy-benzyl alcohol; S-Adenosyl-4-methylthio-2-oxobutanoate; Biotin; 5-Deoxyadenosine; KDO(2)-lipid IV(A) with laurate; Protoheme; teichuronic acid (GlcA + GalNac, 45 repeating unit).
Boundary reactions, extracellular space, both ways: (S)-propane-1,2-diol; 1-hydroxy S-ibuprofen; 1-hydroxy S-ibuprofen-glucuronide; 1-OH-midazolam-glucuronide; 1-OH-midazolam; 2-hydroxy-atorvastatin-acid / ortho-hydroxy-atorvastatin acid; 2-hydroxy-atorvastatin-acyl-glucuronide; 2-hydroxy-atorvastatin-lactone / ortho-hydroxy-atorvastatin lactone; 2-hydroxy-atorvastatin-lactone-glucuronide; 2-hydroxy-S-ibuprofen; 2-hydroxy S-ibuprofen-glucuronide; 2-Hydroxycarbamazepine; 2-Hydroxy Carbamazepine Glucuronide; 2-Hydroxymetronidazole; 2-Hydroxymetronidazole Glucuronide; 3-hydroxy S-ibuprofen; 3-hydroxy S-ibuprofen-glucuronide; 3-methoxy-acetaminophen; 3-Hydroxycarbamazepine; 3-Hydroxy Carbamazepine Glucuronide; 3-Hydroxydesloratadine; 3-Hydroxydesloratadine Glucuronide; 3-Hydroxy N-Desethylamiodarone (3-Hydroxy_MDEA) (M8); 3-Hydroxy N-Desethylamiodarone Glucuronide (3-Hydroxy_MDEA_Glc) (M15); 3-Hydroxymorphinan; 3-Hydroxymorphinan O-Glucuronide; 4-Dehydroxytempol; 4-Dehydroxytempol 1-O-Glucuronide; 4-OH-midazolam-glucuronide; 4-Hydroxydiclofenac; 4-Hydroxydiclofenac Glucuronide; 4-Hydroxybenzyl Ketoprofen; 4-Hydroxybenzyl Ketoprofen Glucuronide; 4-Hydroxy Levamisole (M1); 4-Hydroxy Levamisole Glucuronide; 4-Hydroxymethamphetamine; 4-Hydroxymethamphetamine Glucuronide; 4-Hydroxypropanolol; 4-Hydroxypropranolol Glucuronide; 4-Hydroxytriazolam; 4-Hydroxy Triazolam Glucuronide; 4-Hydroxyvoriconazole; 4-Hydroxyvoriconazole Glucuronide; 4-OH-midazolam; 5-Fluorouracil; 5-Hydroxy-Sulfapyridine; 5-Hydroxy-Sulfapyridine-O-Glucuronide; 5-hydroxy-fluvastatin; 5-hydroxy-fluvastatin-glucuronide; 6-beta-OH-gliclazide; 6-beta-OH-gliclazide-glucuronide; 6-hydroxy-fluvastatin; 6-hydroxy-fluvastatin-glucuronide; 7-Aminoclonazepam; 7-beta-OH-gliclazide; 7-beta-OH-gliclazide-glucuronide; 7-hydroxy-Efavirenz; 7-hydroxy-Efavirenz Glucuronide; 8,14-Dihydroxyefavirenz; 8,14-Dihydroxyefavirenz Glucuronide; 8-hydroxy-Efavirenz; 8-hydroxy-Efavirenz Glucuronide; N-Hydroxylated Phenacetin; N-Hydroxylated Phenacetin Glucuronide; R-6-Hydroxywarfarin; R-6-Hydroxywarfarin Glucuronate; R-7-Hydroxywarfarin; R-7-Hydroxy Warfarin Glucuronate; R-8-Hydroxywarfarin; R-8-Hydroxywarfarin Glucuronate; S-4-Hydroxywarfarin; S-4-Hydroxywarfarin Glucuronate; S-6-Hydroxywarfarin; S-6-Hydroxywarfarin Glucuronate; Tyr-194 of apo-glycogenin protein (primer for glycogen synthesis); Acetate; Acetyl 4-Aminobenzoylglycine; Acetyl 4-Aminobenzoylglycine Glucuronide; N-acetyl-D-galactosamine; Dimer GalNAc-GlcA; Dimer GalNAc-IdoA; Dimer GalNAc-IdoA2S; N-acetyl-D-glucosamine; acetaminophen/ paracetamol; Acetaminophen Glucuronide; Acetaminophen glucuronide; Adenosine; Adenosylcobalamin; 4-Hydroxyalprazolam; 4-Hydroxyalprazolam Glucuronide; Alpha-Hydroxyalprazolam; Alpha-Hydroxyalprazolam Glucuronide; Desmethylalfentanil (AM14); Desmethylalfentanil Glucuronide (AM14 Glucuronide); AM1c (cyclosporine); AM1c-glucuronide (cyclosporine); N-(4-Hydroxyphenyl)Propanamide (AM5); N-(4-Hydroxyphenyl)Propanamide Glucuronide (AM5 Glucuronide); Desmethylnoralfentanil (AM6); Desmethylnoralfentanil Glucuronide (AM6 Glucuronide); Amiodarone; Carboxylamiodarone (M12); Carboxylamiodarone Glucuronide (M19); Amiodarone Glucuronide (M16); 4-Aminobenzoylglycine; 4-Aminobenzoylglycine Glucuronide; Oxidation Product Of M3 M6; Amantadine M6 Glucuronide; Amylopectin, 900 repeat units; amylose (n=300 repeat units, alpha-1,4-glc); 7-Amino Nitrozepam; L-arabinose; Arabinan; Larch arabinogalactan; Arabinoxylan; Arabinotriose; atorvastatin-acid; atorvastatin-acyl-glucuronide / G2; atorvastatin-ether-glucuronide -G1; atorvastatin-lactone; atorvastatin-lactone-ether-glucuronide / G3; beta-glucans; (Bis-(P-Hydroxyphenyl)-Pyridyl-2-Methane; Bis-(P-Hydroxy-Phenyl)-Pyridyl-2-Methane Glucuronide; BILR 355; BILR M10; BILR M12; BILR M14; BILR M15; BILR M16; BILR M7; Brivudine; Bosentan; Bosentan Glucuronide; (E)-5-(2-Bromovinyl)Uracil; benzoate; Benzoic Acid Glucuronide; calcium(2+); S-carboxy ibuprofen; S-carboxy ibuprofen glucuronide; Cob(I)alamin; Cob(II)alamin; Carbamazepine; Carbamazepine Glucuronide; Cadmium; CD6168; CD6168 Glucuronide; cellobiose; Chloramphenicol; Chloramphenicol 3-Glucuronide.
Boundary reactions, extracellular space, both ways: Chloride; Celecoxib; Carboxycelecoxib; Carboxycelecoxib Glucuronide; Celecoxib Glucuronide; Clopidogrel Carboxylic Acid; Clopidogrel Acyl-Beta-D-Glucuronide; Carbon dioxide; Co2+; chromate; cerivastatin-M1; cerivastatin-M23; chondroitin sulfate A (GalNAc4S-GlcA) proteoglycan; Dimer GalNAc4S-GlcA; Not degradable product CSABCPASE_A/B, Gal4S-Gal-Xyl-L-Ser-protein; chondroitin sulfate B / dermatan sulfate (IdoA2S-GalNAc4S) proteoglycan; Dimer GalNAc4S-IdoA2S; chondroitin sulfate C (GalNAc6S-GlcA) proteoglycan; Dimer GalNAc6S-GlcA; Not degradable product CSABCPASE_C, Gal6S-Gal-Xyl-L-Ser-protein; Cu2+; cerivastatin-M1-glucuronide; cerivastatin-M23-glucuronide; Cytidine; Clonazepam; Deaminated Amiodarone (M5); Deaminated Amiodarone Glucuronide (M14); 2-deoxyadenosine; Diclofenac; Diclofenac Acyl Glucuronide; Deoxycytidine; Di-N-Desethylamiodarone (DDEA); Di-N-Desethylamiodarone Glucuronide Conjugate (DDEA_Glc); Desmethylastemizole; Desmethylastemozole Glucuronide; Dextran 40, 1,6-alpha-D-Glucan; Gemcitabine; 2,2-Difluorodeoxyuridine; Deoxyguanosine; 5,6-Dihydro-5-fluorouracil; 1,4-Dihydroxy-2-naphthoate; Digoxin; Digoxin 16-Glucuronide; Deoxyinosine; Deleobuvir; Deleobuvir Glucuronide; 5-O-Desmethyl Donepezil; 6-O-Desmethyldonepezil; Donepezil Metabolite M11; Donepezil Metabolite M12; Donepezil Metabolite M13; Donepezil Metabolite M14; Donepezil Metabolite M9; Etravarine Dihydroxylated (M4, M5, M6); Etravarine Dihydroxylated Glucuronide; Dihydroxyvoriconazole; Dihydroxyvoriconazole Glucuronide; Deoxyuridine; Dextrorphan; Dextrorphan O-Glucuronide; Efavirenz; Efavirenz Glucuronide; Eltrombopag; Eltrombopag Glucuronide (M2); Eltrombopag M3 (Glucuronide Conjugate); Eltrombopag M4 (Glucuronide Conjugate); Estradiol c; 17beta-estradiol 3-glucosiduronic acid; Estriol c; 16-Glucuronide-estriol; Estrone cytosol; estrone 3-glucosiduronic acid; Ezetimibe; Ezetimibe Glucuronide; Fe2+; Fe3+; Formate; D-Fructose; L-fucose; Fumarate; fluvastatin; fluvstatin-glucuronide; des-isopropyl-dihydro-fluvastatin-tetranor; des-isopropyl-dihydro-fluvastatin-tetranor-glucuronide; D-Galactose; Carob galactomannan; D-Galacturonate; D-Glucosamine; Glucosamine 2,6-sulfate; glucuronide-conjugate of 3-methoxy-acetaminophen; D-glucose; Konjac glucomannan; D-glucuronate; Galantamine; Galantamine Glucuronide; glycogen, structure 2 (glycogenin-1,6-{7[1,4-Glc], 4[1,4-Glc]}); glycogen, structure 4 (glycogenin-1,6-{2[1,4-Glc], [1,4-Glc]}); glycogen, structure 5 (glycogenin-2[1,4-Glc]); Gemfibrozil; Gemfibrozil 1-O-Beta-Glucuronide; Gemfibrozil M1 (4-Ring Hydroxylated Metabolite); Gemfibrozil M2 (Benzyl Alcohol Metabolite); Gemfibrozil M3 (Benzoic Acid Metabolite); M3 Glucuronide; M2 Glucuronide; M1 Glucuronide; Guanosine; glucuronide-thiomethyl-acetaminophen conjugate; proton; Hydrogen; Water; hyaluronan; hyaluronan degradation product 1; hyaluronan biosynthesis, precursor 1; Hg2+; heparan sulfate proteoglycan; Heparan sulfate degradation product 1; Heparan sulfate degradation product 10; Heparan sulfate degradation product 11; Heparan sulfate degradation product 12; Heparan sulfate degradation product 13; Heparan sulfate degradation product 14; Heparan sulfate degradation product 15; Heparan sulfate degradation product 2; Heparan sulfate degradation product 3; Heparan sulfate degradation product 4; Heparan sulfate degradation product 5; Heparan sulfate degradation product 6; Heparan sulfate degradation product 7; Heparan sulfate degradation product 8; Heparan sulfate degradation product 9; Undegradable product Heparan sulfate; Hesperetin; Hesperetin 3,7-Diglucuronide; Hesperetin 3-O-Glucuronide (Aglycone Of Hesperidin); Hesperetin 3-O-Sulfate; Hesperetin 3-O-Glucuronide 7-Sulfate; Hesperetin 7-O-Glucuronide (Aglycone Of Hesperidin); Hesperetin 7-O-Sulfate; Hesperetin 7-O-Glucuronide 3-Sulfate; ibuprofen-S; ibuprofen acyl glucuronide; L-iduronate; Indomethacin; Indomethacin Glucuronide; Indole; Inosine; Chicory inulin; Indinavir; Indanyl Glucuronide M1.
Boundary reactions, extracellular space, both ways: Isobutyrate, 2-Methylpropanoate; Isocaproate; Isosorbide 5-Mononitrate; Isosorbide 5-Mononitrate 2-Beta-D-Glucuronide; Isovalerate, 3-Methylbutanoate; potassium; Kestopentaose (4 fru, 1 glc inulin-type fructo-oligosaccharide); Ketoprofen (2-(3-Benzoylphenyl)Propionic Acid); Ketoprofen Glucuronide; D-lactate; Lactulose; Lactose; L-leucine; Levan, 1000 fructose units; Levanbiose; Levantriose; Levantetraose; Lichenin from Icelandic moss; Laminaribiose; laminarin (n=30 repeat units, beta -1,3 glc); Losartan-E3174/ losartan-M6; Losartan; Losartan-N1-glucuronide; Losartan-M4 (glucuronide derivative); Losartan-N2-glucuronide / Losartan-M7; L-lysine; Maltose; maltotriose; D-Mannose; mannotriose (beta-1,4); Midazolam; Midazolam Glucuronide; Midazolam-Glucuronide; methanol; L-methionine; magnesium; Misonidazole; Misonidazole Glucuronide; Mn2+; Menaquinone 8; Morphine; Morphine 3-Glucuronide; Morphine 6-Glucuronide; Metronidazole; Metronidazole Beta-D-Glucuronide; Sodium; Nicotinate; Nitrosochloramphenicol; Ammonium; Nitrite; Nisoldipine (M5); Nisoldipine (M5) Glucuronide; Norverapamil; Norverapamil Glucuronide; Nitrazepam, Benzalin, Neozepam; O2; O-Desmethylepigalantamine; O-Desmethylepigalantamine Glucuronide; O-Desmethylgalantamine; O-Desmethylgalantamine Glucuronide; Etravarine Monohydroxylated (M1, M2, M3); Etravarine Monohydroxylated Glucuronide (M7); P-Hydroxyphenobarbital; Phenobarbital O-Glucuronide; Lead; p-Cresol; Pectic galactan (potato), gal: arab-L: rmn: galur = 78: 9: 4: 9 (www.megazyme.com). Assumed to consist of 100 sugars per macromo... <Preview truncated at 128 characters>; p-hydroxyphenylpropionic acid; 3-(3-Hydroxyphenyl)Propionate Glucuronide; Phenacetin Glucuronide; hydrogenphosphate; Pimelate; Propionate; Diphosphate; Probenecid; Probenecid Acyl Beta-D-Glucuronide; Prontosil; Prontosil Glucuronide; Propranolol; Propranolol Glucuronide; Paroxetine Mi; Paroxetine Mii; Paroxetine Mii Glucuronide; Paroxetine Mi Glucuronide; Putrescine; pitavastatin; pitavastatin-glucuronide; pullulan (n=1200 repeat units, alpha-1,4 and alph-1,6 bounds); pravastatin; pravastatin glucuronide; Pyridoxamine; Pyridoxal; Pyridoxine; R406; Lactam N-Glucuronide Of R406; R529; Glucuronide R529; R788 (Fostamatinib); Raffinose; Regorafenib; regorafenib-N-ß-glucuronide; Repaglinide; Repaglinide Acyl-Beta-D-Glucuronide; Potato rhamnogalacturonan I, MW assumed ~200000, 62 galur, 20 rmn, 12 gal, 3 arab-L, 1 xyl-D (www.megazyme.com, PMID: 16661590); D-ribose; L-Rhamnose; SKF 104557 (N-Despropyl Ropinirole); SKF 104557 Carbamyl Glucuronide; SKF 96990; SKF 96990 Glucuronide; Hydroxy Ropinirole; SKF 89124 Glucuronide; rosuvastatin; rosuvastatin-glucuronide; Salicin; Sb-611855 (Intermediate Of M3); Sb_Y (Intermediate Of M4); SCH 488128; SCH 57871; SCH 57871 Glucuronide; Nw 1689 (N-Dealkylated Safinamide); Nw 1689 Acyl Glucuronide; Sulfathiazole; Sulfathiazole Glucuronide; simvastatin-acyl-glucuronide; 2-Sulfamoylacetylphenol; 2-Sulfamoylacetylphenol Glucuronide; simvastatin dihydroxy acid form; SN-38; SN38 glucuronide; sulfate; Spermidine; Sulfinpyrazone; Sulfinpyrazone Glucuronide; Sulfinpyrazone Sulfone; Sulfinpyrazone Sulfone Glucuronide; Sorivudine; Sitagliptin; Sitagliptin M3 (Ether Glucuronide Conjugate Of A Hydroxylated Derivative); Sitagliptin M4 (N-Carbomyl Glucuronide Conjugate); Stachyose; Succinate; Sucrose; N-(2-Methyl-3-Chlorophenyl)-Anthranilic Acid; Troglitazone; Troglitazone Glucuronide; thiomethyl-sulphoxide-conjugate-acetaminophen; Thymidine; Tolfenamic Acid; Tolfenamic Acid 1A.
Boundary reactions, extracellular space, both ways: Tolfenamic Acid 1B; Tolfenamic Acid 1X; Tolfenamic Acid 2; Tolfenamic Acid 2A; Tolfenamic Acid 3; Tolfenamic Acid 4; N-(2-Hydroxymethyl-3-Chlorophenyl)-Anthranilic Acid; N-(2-Hydroxymethyl-3-Chloro-4-Hydroxyphenyl)-Anthranilic Acid; N-(2-Formyl-3-Chlorophenyl) Anthranilic Acid; N-(2-Methyl-3- Chloro-4-Hydroxyphenyl)-Anthranilic Acid; Tolfenamic Acid M4A; N-(2-Methyl-3-Chloro-5-Hydroxyphenyl)-Anthranilic Acid; Tolfenamic Acid M5A; Tolfenamic Acid M5B; N-(2-Carboxy-3-Chlorophenyl)-Anthranilic Acid; N-(2-Methyl-3-Chloro-4-Metoxyphenyl)-Anthranilic Acid; Telmisartan; Telmisartan Glucuronide; thiomethyl-conjugate-acetaminophen; Tolcapone; Tolcapone N-Acetyl Amino Metabolite; Tolcapone N-Acetyl Amino Glucuronide; Tolcapone Amine Derivative; Tolcapone Amine Glucuronide; Tolcapone 3-Beta-D-Glucuronide; Tempol 1-O-Glucuronide And 4-O-Glucoside; Tempol 4-O-Glucoside; Tempol 4-O-Glucuronide; Tempol Hydroxylamine; thiomethyl-sulphoxide-acetaminophen-glucuronide; Urea; Uridine; L-valine; aldehydo-D-xylose; Xyloglucan; Zinc.
Boundary reactions, cytosol, both ways: Produced biomass; 5,6-Dimethylbenzimidazole; Sulfur.